One subsystem of genome-scale metabolic model for Pseudomonas aeruginosa PAO1 (medeirosfilho1/Integration-paeruginosa), a genome-scale metabolic model of Pseudomonas aeruginosa PAO1: 4 reactions and 6 genes.

reaction | equation | compartment | EC | gene rule | PMID
Trehalose import via PTS system (periplasm to cytoplasm, irreversible) | Phosphoenolpyruvate [cytosol] + TRHL [periplasm] -> Pyruvate [cytosol] + Trehalose 6-phosphate [cytosol] | several | - | null | -
N-Acetyl-D-glucosamine import via PTS system (periplasm to cytoplasm, irreversible) | Phosphoenolpyruvate [cytosol] + N-Acetyl-D-glucosamine [periplasm] -> Pyruvate [cytosol] + N-Acetyl-D-glucosamine 6-phosphate [cytosol] | several | - | PA3760 and PA3761 | -
D-Fructose import via PTS system (periplasm to cytoplasm, irreversible) | Phosphoenolpyruvate [cytosol] + D-Fructose [periplasm] -> Pyruvate [cytosol] + D-fructose-1-phosphate [cytosol] | several | - | fruA and fruI | -
N-acetylmuramate transport via PTS system (periplasm) | Phosphoenolpyruvate [cytosol] + N-Acetylmuramate [periplasm] -> Pyruvate [cytosol] + MurNAc 6-phosphate [cytosol] | several | - | PA3760 and PA3761 and PA3762 | -

Subsystem: PTS transporter